AGORA2 Streptococcus pneumoniae GA13224: Drug metabolism
Organism: Streptococcus pneumoniae GA13224
5 reactions and 3 genes.

1. Chloramphenicol Microbiota nitroreduction (CAP_NR)
   Chloramphenicol + H+ + NADPH <=> H2O + NADP+ + Nitrosochloramphenicol  (cytosol)
   Genes: 760767.3.647.peg

2. Clonazepam Microbiota nitroreduction (CZP_NR)
   Clonazepam + 3 H+ + 3 NADPH <=> 7-Aminoclonazepam + 2 H2O + 3 NADP+  (cytosol)
   Genes: 760767.3.647.peg

3. Cytidine Deaminase (Gemcitabine) (DFDCYTDD)
   Gemcitabine + H2O + H+ => 2,2-Difluorodeoxyuridine + Ammonium  (cytosol)
   Genes: 760767.3.855.peg

4. B-Galactosidase (Lactulose), Extracellular (GALASE_LACTLe)
   H2O + Lactulose => D-Fructose + D-Galactose  (extracellular space)
   Genes: 760767.3.670_8.peg

5. Nitrazepam Microbiota nitroreduction (NZP_NR)
   3 H+ + 3 NADPH + Nitrazepam, Benzalin, Neozepam <=> 7-Amino Nitrozepam + 2 H2O + 3 NADP+  (cytosol)
   Genes: 760767.3.647.peg